# Metabolic pathways - Rhodococcus sp. 21391 (part 3 of 5)
KEGG pathway rhzq01100
Organism: Rhodococcus sp. 21391 (Prokaryotes > Bacteria > Actinomycetota > Rhodococcus)
Projected from a reference pathway through KEGG orthologs, so not all of it need apply to this organism.
Only part of this genome's gene assignments is listed here.

[F420 biosynthesis, archaea (module M00378, partly present)]
3) New starting compound: (2S)-2-Phospholactate <=> (2S)-Lactyl-2-diphospho-5'-guanosine. (2S)-2-Phospholactate + GTP <=> (2S)-Lactyl-2-diphospho-5'-guanosine + Diphosphate (R09397, EC 2.7.7.68). Catalysed by 2-phospho-L-lactate/phosphoenolpyruvate guanylyltransferase: cofC (GO592_11325), cofC (GO592_16980), cofC (GO592_34140).
4) (2S)-Lactyl-2-diphospho-5'-guanosine + 7,8-Didemethyl-8-hydroxy-5-deazariboflavin <=> Coenzyme F420-0. 7,8-Didemethyl-8-hydroxy-5-deazariboflavin + (2S)-Lactyl-2-diphospho-5'-guanosine <=> Coenzyme F420-0 + GMP (R09398, EC 2.7.8.28). Catalysed by LPPG:FO 2-phospho-L-lactate transferase: GO592_11335, GO592_18015.
5) Coenzyme F420-0 <=> Coenzyme F420-1. Reaction R09399.
6) Coenzyme F420-1 <=> Coenzyme F420. Reaction R09400.

[C10-C20 isoprenoid biosynthesis, bacteria (module M00364, partly present)]
1) Dimethylallyl diphosphate + Isopentenyl diphosphate <=> Geranyl diphosphate. Dimethylallyl diphosphate + Isopentenyl diphosphate <=> Diphosphate + Geranyl diphosphate (R01658, EC 2.5.1.1). Catalysed by geranylgeranyl diphosphate synthase, type I: GO592_08780.
2) Geranyl diphosphate + Isopentenyl diphosphate <=> trans,trans-Farnesyl diphosphate. Geranyl diphosphate + Isopentenyl diphosphate <=> Diphosphate + trans,trans-Farnesyl diphosphate (R02003, EC 2.5.1.10). Catalysed by geranylgeranyl diphosphate synthase, type I: GO592_08780.
3) trans,trans-Farnesyl diphosphate + Isopentenyl diphosphate <=> Geranylgeranyl diphosphate. trans,trans-Farnesyl diphosphate + Isopentenyl diphosphate <=> Diphosphate + Geranylgeranyl diphosphate (R02061, EC 2.5.1.29). Catalysed by geranylgeranyl diphosphate synthase, type I: GO592_08780.

[NAD biosynthesis, aspartate => quinolinate => NAD (module M00115, partly present)]
1) L-Aspartate <=> Iminoaspartate. Reaction R00481 or R07410 or R07407.
2) Iminoaspartate <=> Quinolinate. Quinolinate + 2 H2O + Orthophosphate <=> Iminoaspartate + Glycerone phosphate (R04292, EC 2.5.1.72). Catalysed by quinolinate synthase: nadA (GO592_09130).
3) Quinolinate <=> Nicotinate D-ribonucleotide. Reaction R03348.
4) Nicotinate D-ribonucleotide <=> Deamino-NAD+. ATP + Nicotinate D-ribonucleotide <=> Diphosphate + Deamino-NAD+ (R03005, EC 2.7.7.18). Catalysed by nicotinate-nucleotide adenylyltransferase: GO592_07825.
5) Deamino-NAD+ <=> NAD+. ATP + Deamino-NAD+ + Ammonia <=> AMP + Diphosphate + NAD+ (R00189, EC 6.3.1.5). Catalysed by NAD+ synthase: nadE (GO592_17335).

[Isoleucine biosynthesis, pyruvate => 2-oxobutanoate (module M00535, partly present)]
1) Pyruvate <=> (R)-2-Methylmalate. Reaction R07399.
2) (R)-2-Methylmalate <=> 2-Methylmaleate. (R)-2-Methylmalate <=> 2-Methylmaleate + H2O (R03896, EC 4.2.1.35). Catalysed by 3-isopropylmalate/(R)-2-methylmalate dehydratase large subunit: leuC; 3-isopropylmalate/(R)-2-methylmalate dehydratase small subunit: leuD.
3) 2-Methylmaleate <=> D-erythro-3-Methylmalate. 2-Methylmaleate + H2O <=> D-erythro-3-Methylmalate (R03898, EC 4.2.1.35). Catalysed by 3-isopropylmalate/(R)-2-methylmalate dehydratase large subunit: leuC; 3-isopropylmalate/(R)-2-methylmalate dehydratase small subunit: leuD.
4) D-erythro-3-Methylmalate <=> 2-Oxobutanoate. 2-Oxobutanoate + CO2 + NADH + H+ <=> D-erythro-3-Methylmalate + NAD+ (R00994, EC 1.1.1.85). Catalysed by 3-isopropylmalate dehydrogenase: GO592_17050.

[Molybdenum cofactor biosynthesis, GTP => molybdenum cofactor (module M00880, partly present)]
1) GTP <=> (8S)-3',8-Cyclo-7,8-dihydroguanosine 5'-triphosphate. GTP + S-Adenosyl-L-methionine + Reduced acceptor <=> (8S)-3',8-Cyclo-7,8-dihydroguanosine 5'-triphosphate + 5'-Deoxyadenosine + L-Methionine + Acceptor (R09394, EC 4.1.99.22). Catalysed by GTP 3',8-cyclase: moaA (GO592_17350).
2) (8S)-3',8-Cyclo-7,8-dihydroguanosine 5'-triphosphate <=> Precursor Z. (8S)-3',8-Cyclo-7,8-dihydroguanosine 5'-triphosphate + H2O <=> Precursor Z + Diphosphate (R11372, EC 4.6.1.17). Catalysed by cyclic pyranopterin monophosphate synthase: GO592_17360.
3) Precursor Z <=> Molybdopterin. Precursor Z + 2 Thiocarboxy-[sulfur-carrier protein] <=> Molybdopterin + 2 Sulfur-carrier protein (R09395, EC 2.8.1.12). Catalysed by molybdopterin synthase catalytic subunit: GO592_17365.
4) Molybdopterin <=> Adenylated molybdopterin. Reaction R09726.
5) Adenylated molybdopterin <=> Molybdoenzyme molybdenum cofactor. Reaction R09735.

[Ergothioneine biosynthesis, bacteria, histidine => ergothioneine (module M01062, partly present)]
1) L-Glutamate + L-Cysteine <=> gamma-L-Glutamyl-L-cysteine. ATP + L-Glutamate + L-Cysteine <=> ADP + Orthophosphate + gamma-L-Glutamyl-L-cysteine (R00894, EC 6.3.2.2). Catalysed by glutamate---cysteine ligase: egtA (GO592_21215).
2) New starting compound: L-Histidine <=> Hercynine. L-Histidine + 3 S-Adenosyl-L-methionine + H+ <=> Hercynine + 3 S-Adenosyl-L-homocysteine (R01169, EC 2.1.1.44). Catalysed by L-histidine Nalpha-methyltransferase: egtD (GO592_21200).
3) gamma-L-Glutamyl-L-cysteine + Hercynine <=> gamma-L-Glutamyl-S-(hercyn-2-yl)-L-cysteine S-oxide. Reaction R11013.
4) gamma-L-Glutamyl-S-(hercyn-2-yl)-L-cysteine S-oxide <=> S-(Hercyn-2-yl)-L-cysteine S-oxide. gamma-L-Glutamyl-S-(hercyn-2-yl)-L-cysteine S-oxide + H2O <=> S-(Hercyn-2-yl)-L-cysteine S-oxide + L-Glutamate (R11021, EC 3.5.1.118). Catalysed by gamma-glutamyl hercynylcysteine S-oxide hydrolase: egtC (GO592_21205).
5) S-(Hercyn-2-yl)-L-cysteine S-oxide <=> Ergothioneine. Reaction R11023.

[Serine biosynthesis, glycerate-3P => serine (module M00020, partly present)]
1) 3-Phospho-D-glycerate <=> 3-Phosphonooxypyruvate. 3-Phospho-D-glycerate + NAD+ <=> 3-Phosphonooxypyruvate + NADH + H+ (R01513, EC 1.1.1.95). Catalysed by D-3-phosphoglycerate dehydrogenase / 2-oxoglutarate reductase: GO592_17055.
2) 3-Phosphonooxypyruvate <=> O-Phospho-L-serine. Reaction R04173.
3) O-Phospho-L-serine <=> L-Serine. O-Phospho-L-serine + H2O <=> L-Serine + Orthophosphate (R00582, EC 3.1.3.3). Catalysed by phosphoserine phosphatase: GO592_34120.

[GABA (gamma-Aminobutyrate) shunt (module M00027, partly present)]
1) L-Glutamate <=> 4-Aminobutanoate. L-Glutamate <=> 4-Aminobutanoate + CO2 (R00261, EC 4.1.1.15). Catalysed by glutamate decarboxylase: GO592_19640.
2) 4-Aminobutanoate <=> Succinate semialdehyde. 4-Aminobutanoate + 2-Oxoglutarate <=> Succinate semialdehyde + L-Glutamate (R01648, EC 2.6.1.19). Catalysed by 4-aminobutyrate aminotransferase / (S)-3-amino-2-methylpropionate transaminase / 5-aminovalerate transaminase: gabT (GO592_21745).
3) Succinate semialdehyde <=> Succinate. Reaction R00713 or R00714.

[Further reactions]
  3-Hydroxypropionyl-CoA <=> Propenoyl-CoA. 3-Hydroxypropionyl-CoA <=> Propenoyl-CoA + H2O (R03045, EC 4.2.1.17). Catalysed by enoyl-CoA hydratase: GO592_06595, GO592_12090, GO592_29175; 3-hydroxyacyl-CoA dehydrogenase / enoyl-CoA hydratase / 3-hydroxybutyryl-CoA epimerase: GO592_19225.
  (S)-Methylmalonyl-CoA <=> (R)-Methylmalonyl-CoA. (R)-Methylmalonyl-CoA <=> (S)-Methylmalonyl-CoA (R02765, EC 5.1.99.1). Catalysed by methylmalonyl-CoA/ethylmalonyl-CoA epimerase: mce (GO592_07025).
  Ultra-long-chain di-unsaturated (3R)-3-hydroxyacyl-[acyl-carrier protein] <=> Ultra-long-chain di-unsaturated trans-2-enoyl-[acyl-carrier protein]. Ultra-long-chain di-unsaturated (3R)-3-hydroxyacyl-[acyl-carrier protein] <=> Ultra-long-chain di-unsaturated trans-2-enoyl-[acyl-carrier protein] + H2O (R13272, EC 4.2.1.-). Catalysed by meromycolic acid (3R)-3-hydroxyacyl-[acyl-carrier protein] dehydratase HadB: hadB.
  Ultra-long-chain di-unsaturated trans-2-enoyl-[acyl-carrier protein] <=> Ultra-long-chain di-unsaturated acyl-[acyl-carrier protein]. Ultra-long-chain di-unsaturated acyl-[acyl-carrier protein] + NAD+ <=> Ultra-long-chain di-unsaturated trans-2-enoyl-[acyl-carrier protein] + NADH + H+ (R13273, EC 1.3.1.118). Catalysed by meromycolic acid enoyl-[acyl-carrier protein] reductase: fabI.
  Catechol <=> 2-Hydroxymuconate semialdehyde. Catechol + Oxygen <=> 2-Hydroxymuconate semialdehyde (R00816, EC 1.13.11.2). Catalysed by catechol 2,3-dioxygenase: GO592_43005.
  2-Hydroxymuconate semialdehyde <=> 2-Hydroxymuconate. 2-Hydroxymuconate semialdehyde + NAD+ + H2O <=> 2-Hydroxymuconate + NADH + H+ (R02762, EC 1.2.1.85). Catalysed by aminomuconate-semialdehyde/2-hydroxymuconate-6-semialdehyde dehydrogenase: GO592_30200.
  2-Hydroxy-2,4-pentadienoate <=> 4-Hydroxy-2-oxopentanoate. 2-Hydroxy-2,4-pentadienoate + H2O <=> 4-Hydroxy-2-oxopentanoate (R02601, EC 4.2.1.80). Catalysed by 2-keto-4-pentenoate hydratase: GO592_30135.
  4-Hydroxy-2-oxopentanoate <=> Pyruvate + Acetaldehyde. Acetaldehyde + Pyruvate <=> 4-Hydroxy-2-oxopentanoate (R00750, EC 4.1.3.39). Catalysed by 4-hydroxy 2-oxovalerate aldolase: dmpG (GO592_20780), dmpG (GO592_27015), dmpG (GO592_30205), dmpG (GO592_42995).
  Acetaldehyde <=> Acetyl-CoA. Acetaldehyde + CoA + NAD+ <=> Acetyl-CoA + NADH + H+ (R00228, EC 1.2.1.10). Catalysed by acetaldehyde dehydrogenase: GO592_20785, GO592_27020.
  4-Methylcatechol <=> 2-Hydroxy-5-methyl-cis,cis-muconic semialdehyde. 4-Methylcatechol + Oxygen <=> 2-Hydroxy-5-methyl-cis,cis-muconic semialdehyde (R05295, EC 1.13.11.2). Catalysed by catechol 2,3-dioxygenase: GO592_43005.
  2-Hydroxy-5-methyl-cis,cis-muconic semialdehyde <=> 2-Hydroxy-5-methyl-cis,cis-muconate. 2-Hydroxy-5-methyl-cis,cis-muconic semialdehyde + NAD+ + H2O <=> 2-Hydroxy-5-methyl-cis,cis-muconate + NADH + H+ (R05353, EC 1.2.1.85). Catalysed by aminomuconate-semialdehyde/2-hydroxymuconate-6-semialdehyde dehydrogenase: GO592_30200.
  3-Oxo-OPC8-CoA <=> OPC6-CoA. OPC6-CoA + Acetyl-CoA <=> CoA + 3-Oxo-OPC8-CoA (R07891, EC 2.3.1.16). Catalysed by acetyl-CoA acyltransferase: GO592_00610, GO592_03035, GO592_15555, GO592_24290, GO592_29845.
  3-Oxo-OPC6-CoA <=> OPC4-CoA. OPC4-CoA + Acetyl-CoA <=> CoA + 3-Oxo-OPC6-CoA (R07895, EC 2.3.1.16). Catalysed by acetyl-CoA acyltransferase: GO592_00610, GO592_03035, GO592_15555, GO592_24290, GO592_29845.
  3-Oxo-OPC4-CoA <=> (+)-7-Isojasmonic acid CoA. (+)-7-Isojasmonic acid CoA + Acetyl-CoA <=> CoA + 3-Oxo-OPC4-CoA (R07899, EC 2.3.1.16). Catalysed by acetyl-CoA acyltransferase: GO592_00610, GO592_03035, GO592_15555, GO592_24290, GO592_29845.
  Phosphoenolpyruvate <=> Oxaloacetate. Orthophosphate + Oxaloacetate <=> H2O + Phosphoenolpyruvate + CO2 (R00345, EC 4.1.1.31). Catalysed by phosphoenolpyruvate carboxylase: ppc (GO592_14090).
  (2S)-Ethylmalonyl-CoA <=> (2R)-Ethylmalonyl-CoA (R09979, EC 5.1.99.1). Catalysed by methylmalonyl-CoA/ethylmalonyl-CoA epimerase: mce.
  2-Oxoglutarate <=> L-Glutamate. L-Glutamate + NADP+ + H2O <=> 2-Oxoglutarate + Ammonia + NADPH + H+ (R00248, EC 1.4.1.4). Catalysed by glutamate dehydrogenase (NADP+): gdhA (GO592_07285).
  Cobalt-precorrin 4 <=> Cobalt-precorrin 5A. Cobalt-precorrin 4 + S-Adenosyl-L-methionine <=> Cobalt-precorrin 5A + S-Adenosyl-L-homocysteine (R05810, EC 2.1.1.271). Catalysed by precorrin-4/cobalt-precorrin-4 C11-methyltransferase: cobM (GO592_10180).
  Cobalt-dihydro-precorrin 6 <=> Cobalt-precorrin 7. Cobalt-dihydro-precorrin 6 + S-Adenosyl-L-methionine <=> Cobalt-precorrin 7 + S-Adenosyl-L-homocysteine + CO2 (R07774, EC 2.1.1.196). Catalysed by precorrin-6B C5,15-methyltransferase / cobalt-precorrin-6B C5,C15-methyltransferase: GO592_10175.
  Cobalt-precorrin 7 <=> Cobalt-precorrin 8. Cobalt-precorrin 7 + S-Adenosyl-L-methionine <=> Cobalt-precorrin 8 + S-Adenosyl-L-homocysteine (R07775, EC 2.1.1.289). Catalysed by precorrin-6B C5,15-methyltransferase / cobalt-precorrin-6B C5,C15-methyltransferase: GO592_10175.
  Cobyrinate <=> Cob(II)yrinate a,c diamide. Cobyrinate + 2 L-Glutamine + 2 ATP + 2 H2O <=> Cob(II)yrinate a,c diamide + 2 L-Glutamate + 2 ADP + 2 Orthophosphate (R05815, EC 6.3.5.11). Catalysed by cobyrinic acid a,c-diamide synthase: GO592_16495.
  5-Phosphoribosylamine <=> 5'-Phosphoribosylglycinamide. ATP + 5-Phosphoribosylamine + Glycine <=> ADP + Orthophosphate + 5'-Phosphoribosylglycinamide (R04144, EC 6.3.4.13). Catalysed by phosphoribosylamine---glycine ligase: purD (GO592_25675).
  5'-Phosphoribosyl-N-formylglycinamide <=> 2-(Formamido)-N1-(5'-phosphoribosyl)acetamidine. ATP + 5'-Phosphoribosyl-N-formylglycinamide + L-Glutamine + H2O <=> ADP + Orthophosphate + 2-(Formamido)-N1-(5'-phosphoribosyl)acetamidine + L-Glutamate (R04463, EC 6.3.5.3). Catalysed by phosphoribosylformylglycinamidine synthase subunit PurS: purS (GO592_25450); phosphoribosylformylglycinamidine synthase subunit PurQ / glutaminase: purQ (GO592_25445); phosphoribosylformylglycinamidine synthase subunit PurL: purL (GO592_25405).
  5-Carboxyamino-1-(5-phospho-D-ribosyl)imidazole <=> 1-(5-Phospho-D-ribosyl)-5-amino-4-imidazolecarboxylate (R07405, EC 5.4.99.18). Catalysed by 5-(carboxyamino)imidazole ribonucleotide mutase: purE (GO592_18065).
  1-(5'-Phosphoribosyl)-5-amino-4-imidazolecarboxamide <=> 1-(5'-Phosphoribosyl)-5-formamido-4-imidazolecarboxamide. 10-Formyltetrahydrofolate + 1-(5'-Phosphoribosyl)-5-amino-4-imidazolecarboxamide <=> Tetrahydrofolate + 1-(5'-Phosphoribosyl)-5-formamido-4-imidazolecarboxamide (R04560, EC 2.1.2.3). Catalysed by phosphoribosylaminoimidazolecarboxamide formyltransferase / IMP cyclohydrolase: purH (GO592_21840).
  1-(5'-Phosphoribosyl)-5-formamido-4-imidazolecarboxamide <=> IMP. IMP + H2O <=> 1-(5'-Phosphoribosyl)-5-formamido-4-imidazolecarboxamide (R01127, EC 3.5.4.10). Catalysed by phosphoribosylaminoimidazolecarboxamide formyltransferase / IMP cyclohydrolase: purH.
  15-cis-Phytoene <=> all-trans-Phytofluene. 15-cis-Phytoene + Acceptor <=> all-trans-Phytofluene + Reduced acceptor (R09692, EC 1.3.99.28, 1.3.99.29, 1.3.99.31). Catalysed by phytoene desaturase: crtI (GO592_08775).
  all-trans-Phytofluene <=> all-trans-zeta-Carotene. all-trans-Phytofluene + Acceptor <=> all-trans-zeta-Carotene + Reduced acceptor (R04787, EC 1.3.99.28, 1.3.99.29, 1.3.99.31). Catalysed by phytoene desaturase: crtI.
  all-trans-zeta-Carotene <=> all-trans-Neurosporene. all-trans-zeta-Carotene + Reduced acceptor + Oxygen <=> all-trans-Neurosporene + 2 H2O + Acceptor (R04798, EC 1.3.99.26, 1.3.99.28, 1.3.99.31). Catalysed by phytoene desaturase: crtI.
  all-trans-Neurosporene <=> Lycopene. all-trans-Neurosporene + Reduced acceptor + Oxygen <=> Lycopene + Acceptor + 2 H2O (R04800, EC 1.3.99.26, 1.3.99.31). Catalysed by phytoene desaturase: crtI.
  Dolichyl phosphate D-mannose + [Protein]-L-serine <=> (Man)1 (Ser/Thr)1. Dolichyl phosphate D-mannose + [Protein]-L-serine <=> Dolichyl phosphate + G13027 (R07620, EC 2.4.1.109). Catalysed by dolichyl-phosphate-mannose-protein mannosyltransferase: GO592_21430.
  5-Aminopentanoate <=> 5-Oxopentanoate. 5-Aminopentanoate + 2-Oxoglutarate <=> 5-Oxopentanoate + L-Glutamate (R02274, EC 2.6.1.48). Catalysed by 4-aminobutyrate aminotransferase / (S)-3-amino-2-methylpropionate transaminase / 5-aminovalerate transaminase: gabT.
  Glutaryl-CoA <=> Crotonoyl-CoA. Glutaryl-CoA + Electron-transferring flavoprotein <=> Crotonoyl-CoA + Reduced electron-transferring flavoprotein + CO2 (R02488, EC 1.3.8.6). Catalysed by glutaryl-CoA dehydrogenase: GO592_02990.
  Isochorismate <=> 2-Succinyl-5-enolpyruvyl-6-hydroxy-3-cyclohexene-1-carboxylate. Isochorismate + 2-Oxoglutarate <=> 2-Succinyl-5-enolpyruvyl-6-hydroxy-3-cyclohexene-1-carboxylate + CO2 (R08165, EC 2.2.1.9). Catalysed by 2-succinyl-5-enolpyruvyl-6-hydroxy-3-cyclohexene-1-carboxylate synthase: GO592_04560.
  2-Succinylbenzoate <=> 2-Succinylbenzoyl-CoA. ATP + 2-Succinylbenzoate + CoA <=> AMP + Diphosphate + 2-Succinylbenzoyl-CoA (R04030, EC 6.2.1.26). Catalysed by o-succinylbenzoate---CoA ligase: GO592_04490.
  2-Succinylbenzoyl-CoA <=> 1,4-Dihydroxy-2-naphthoyl-CoA. 2-Succinylbenzoyl-CoA <=> 1,4-Dihydroxy-2-naphthoyl-CoA + H2O (R07263, EC 4.1.3.36). Catalysed by naphthoate synthase: GO592_04530.
  L-2-Aminoadipate <=> 2-Oxoadipate. L-2-Aminoadipate + 2-Oxoglutarate <=> 2-Oxoadipate + L-Glutamate (R01939, EC 2.6.1.39). Catalysed by 2-aminoadipate transaminase: GO592_18260.
  Precorrin 3A <=> Precorrin 3B. Precorrin 3A + Oxygen + NADH + H+ <=> Precorrin 3B + NAD+ + H2O (R05217, EC 1.14.13.83). Catalysed by precorrin-3B synthase: cobG (GO592_12655).
  Precorrin 4 <=> Precorrin 5. S-Adenosyl-L-methionine + Precorrin 4 <=> S-Adenosyl-L-homocysteine + Precorrin 5 (R05181, EC 2.1.1.133). Catalysed by precorrin-4/cobalt-precorrin-4 C11-methyltransferase: cobM.
  Precorrin 6Y <=> Precorrin 8X. 2 S-Adenosyl-L-methionine + Precorrin 6Y <=> 2 S-Adenosyl-L-homocysteine + Precorrin 8X + CO2 (R05149, EC 2.1.1.132). Catalysed by precorrin-6B C5,15-methyltransferase / cobalt-precorrin-6B C5,C15-methyltransferase: GO592_10175.
  Hydrogenobyrinate <=> Hydrogenobyrinate a,c diamide. Hydrogenobyrinate + 2 L-Glutamine + 2 ATP + 2 H2O <=> Hydrogenobyrinate a,c diamide + 2 Orthophosphate + 2 L-Glutamate + 2 ADP (R05224, EC 6.3.5.9). Catalysed by cobyrinic acid a,c-diamide synthase: GO592_16495.
  Hydrogenobyrinate a,c diamide <=> Cob(II)yrinate a,c diamide. Hydrogenobyrinate a,c diamide + Cobalt ion + ATP + H2O <=> Cob(II)yrinate a,c diamide + Orthophosphate + ADP + H+ (R05227, EC 6.6.1.2). Catalysed by cobaltochelatase CobN: cobN (GO592_12660).
  Glycine <=> L-Serine. 5,10-Methylenetetrahydrofolate + Glycine + H2O <=> Tetrahydrofolate + L-Serine (R00945, EC 2.1.2.1). Catalysed by glycine hydroxymethyltransferase: GO592_00360, GO592_20470.
  D-Glycerate <=> 2-Phospho-D-glycerate. D-Glycerate + ATP <=> 2-Phospho-D-glycerate + ADP (R08572, EC 2.7.1.165). Catalysed by glycerate 2-kinase: GO592_24995.
  L-Glutamate <=> L-Glutamyl-tRNA(Glu). tRNA(Glu) + L-Glutamate + ATP <=> L-Glutamyl-tRNA(Glu) + Diphosphate + AMP (R05578, EC 6.1.1.17). Catalysed by glutamyl-tRNA synthetase: GO592_17035, gluQRS (GO592_28755).
  Uroporphyrinogen III <=> Coproporphyrinogen III. Uroporphyrinogen III <=> Coproporphyrinogen III + 4 CO2 (R03197, EC 4.1.1.37). Catalysed by uroporphyrinogen decarboxylase: hemE (GO592_15530).
  Glycolate + Oxygen <=> Glyoxylate + Hydrogen peroxide (R00475, EC 1.1.3.15). Catalysed by glycolate dehydrogenase FAD-linked subunit: GO592_12105, GO592_32840.
  Glyoxylate + L-Glutamate <=> 2-Oxoglutarate + Glycine. Glycine + 2-Oxoglutarate <=> Glyoxylate + L-Glutamate (R00372, EC 2.6.1.-). Catalysed by 2-aminoadipate transaminase: GO592_18260.
  Glyoxylate <=> Glycine. L-Alanine + Glyoxylate <=> Pyruvate + Glycine (R00369, EC 2.6.1.-). Catalysed by 2-aminoadipate transaminase: GO592_18260.
  3-Ketoglutaryl-[acp] methyl ester <=> 3-Hydroxyglutaryl-[acp] methyl ester. 3-Ketoglutaryl-[acp] methyl ester + NADPH + H+ <=> 3-Hydroxyglutaryl-[acp] methyl ester + NADP+ (R10116, EC 1.1.1.100). Catalysed by 3-oxoacyl-[acyl-carrier protein] reductase: fabG, GO592_00875, GO592_23610, GO592_34615.
  3-Ketopimeloyl-[acp] methyl ester <=> 3-Hydroxypimeloyl-[acp] methyl ester. 3-Ketopimeloyl-[acp] methyl ester + NADPH + H+ <=> 3-Hydroxypimeloyl-[acp] methyl ester + NADP+ (R10120, EC 1.1.1.100). Catalysed by 3-oxoacyl-[acyl-carrier protein] reductase: fabG, GO592_00875, GO592_23610, GO592_34615.
  GTP <=> 2,5-Diamino-6-(5-phospho-D-ribosylamino)pyrimidin-4(3H)-one. GTP + 4 H2O <=> Formate + 2,5-Diamino-6-(5-phospho-D-ribosylamino)pyrimidin-4(3H)-one + 2 Orthophosphate (R00425, EC 3.5.4.25). Catalysed by 3,4-dihydroxy 2-butanone 4-phosphate synthase / GTP cyclohydrolase II: GO592_14140.
  2,5-Diamino-6-(5-phospho-D-ribosylamino)pyrimidin-4(3H)-one <=> 5-Amino-6-(5'-phosphoribosylamino)uracil. 2,5-Diamino-6-(5-phospho-D-ribosylamino)pyrimidin-4(3H)-one + H2O <=> 5-Amino-6-(5'-phosphoribosylamino)uracil + Ammonia (R03459, EC 3.5.4.26). Catalysed by diaminohydroxyphosphoribosylaminopyrimidine deaminase / 5-amino-6-(5-phosphoribosylamino)uracil reductase: ribD (GO592_14150).
  5-Amino-6-(5'-phosphoribosylamino)uracil <=> 5-Amino-6-(5'-phospho-D-ribitylamino)uracil. 5-Amino-6-(5'-phospho-D-ribitylamino)uracil + NADP+ <=> 5-Amino-6-(5'-phosphoribosylamino)uracil + NADPH + H+ (R03458, EC 1.1.1.193). Catalysed by diaminohydroxyphosphoribosylaminopyrimidine deaminase / 5-amino-6-(5-phosphoribosylamino)uracil reductase: ribD.
  D-Ribulose 5-phosphate <=> L-3,4-Dihydroxybutan-2-one 4-phosphate. D-Ribulose 5-phosphate <=> L-3,4-Dihydroxybutan-2-one 4-phosphate + Formate (R07281, EC 4.1.99.12). Catalysed by 3,4-dihydroxy 2-butanone 4-phosphate synthase / GTP cyclohydrolase II: GO592_14140.
  Aminoimidazole ribotide <=> 4-Amino-2-methyl-5-(phosphooxymethyl)pyrimidine. Aminoimidazole ribotide + S-Adenosyl-L-methionine <=> 4-Amino-2-methyl-5-(phosphooxymethyl)pyrimidine + 5'-Deoxyadenosine + L-Methionine + Formate + CO (R03472, EC 4.1.99.17). Catalysed by phosphomethylpyrimidine synthase: thiC (GO592_03660).
  4-Amino-2-methyl-5-(phosphooxymethyl)pyrimidine <=> 4-Amino-5-hydroxymethyl-2-methylpyrimidine diphosphate. ATP + 4-Amino-2-methyl-5-(phosphooxymethyl)pyrimidine <=> ADP + 4-Amino-5-hydroxymethyl-2-methylpyrimidine diphosphate (R04509, EC 2.7.4.7). Catalysed by hydroxymethylpyrimidine/phosphomethylpyrimidine kinase: thiD (GO592_03655).
  Demethylmenaquinol <=> Menaquinol. Demethylmenaquinol + S-Adenosyl-L-methionine <=> Menaquinol + S-Adenosyl-L-homocysteine (R09736, EC 2.1.1.163). Catalysed by demethylmenaquinone methyltransferase / 2-methoxy-6-polyprenyl-1,4-benzoquinol methylase: GO592_04580.
  2-Polyprenyl-6-hydroxyphenol <=> 2-Polyprenyl-6-methoxyphenol. 2-Polyprenyl-6-hydroxyphenol + S-Adenosyl-L-methionine <=> 2-Polyprenyl-6-methoxyphenol + S-Adenosyl-L-homocysteine (R08769, EC 2.1.1.222). Catalysed by 2-polyprenyl-6-hydroxyphenyl methylase / 3-demethylubiquinone-9 3-methyltransferase: ubiG (GO592_24120).
  2-Methoxy-6-all-trans-polyprenyl-1,4-benzoquinol <=> 5-Methoxy-2-methyl-3-(all-trans-polyprenyl)benzene-1,4-diol. S-Adenosyl-L-methionine + 2-Methoxy-6-all-trans-polyprenyl-1,4-benzoquinol <=> S-Adenosyl-L-homocysteine + 5-Methoxy-2-methyl-3-(all-trans-polyprenyl)benzene-1,4-diol (R09737, EC 2.1.1.201). Catalysed by demethylmenaquinone methyltransferase / 2-methoxy-6-polyprenyl-1,4-benzoquinol methylase: GO592_04580.
  3-Demethylubiquinol <=> Ubiquinol. S-Adenosyl-L-methionine + 3-Demethylubiquinol <=> S-Adenosyl-L-homocysteine + Ubiquinol (R12657, EC 2.1.1.64). Catalysed by 2-polyprenyl-6-hydroxyphenyl methylase / 3-demethylubiquinone-9 3-methyltransferase: ubiG.
  meso-2,6-Diaminoheptanedioate <=> L-Lysine. meso-2,6-Diaminoheptanedioate <=> L-Lysine + CO2 (R00451, EC 4.1.1.20). Catalysed by diaminopimelate decarboxylase: lysA (GO592_06855).
  D-Xylulose <=> D-Xylulose 5-phosphate. ATP + D-Xylulose <=> ADP + D-Xylulose 5-phosphate (R01639, EC 2.7.1.17). Catalysed by xylulokinase: xylB (GO592_01140).
  2,3,4,5-Tetrahydrodipicolinate <=> N-Succinyl-2-L-amino-6-oxoheptanedioate. Succinyl-CoA + 2,3,4,5-Tetrahydrodipicolinate + H2O <=> CoA + N-Succinyl-2-L-amino-6-oxoheptanedioate (R04365, EC 2.3.1.117). Catalysed by 2,3,4,5-tetrahydropyridine-2,6-dicarboxylate N-succinyltransferase: dapD (GO592_19915).
  L-Homoserine <=> O-Phospho-L-homoserine. ATP + L-Homoserine <=> ADP + O-Phospho-L-homoserine (R01771, EC 2.7.1.39). Catalysed by homoserine kinase: GO592_06870.
  L-Homocysteine <=> L-Methionine. 5-Methyltetrahydrofolate + L-Homocysteine <=> Tetrahydrofolate + L-Methionine (R00946, EC 2.1.1.13). Catalysed by 5-methyltetrahydrofolate--homocysteine methyltransferase: metH (GO592_10020).
  L-Homocysteine <=> L-Methionine. 5-Methyltetrahydropteroyltri-L-glutamate + L-Homocysteine <=> Tetrahydropteroyltri-L-glutamate + L-Methionine (R04405, EC 2.1.1.14). Catalysed by 5-methyltetrahydropteroyltriglutamate--homocysteine methyltransferase: metE (GO592_03965), metE (GO592_24965).
  3-Hydroxy-L-kynurenine <=> 3-Hydroxyanthranilate. 3-Hydroxy-L-kynurenine + H2O <=> 3-Hydroxyanthranilate + L-Alanine (R02668, EC 3.7.1.3). Catalysed by kynureninase: kynU (GO592_05535).
  Glycine <=> Iminoglycine. Glycine + Oxygen <=> Iminoglycine + Hydrogen peroxide (R07463, EC 1.4.3.19). Catalysed by glycine oxidase: thiO (GO592_03620).
  (Z)-But-2-ene-1,2,3-tricarboxylate <=> (2S,3R)-3-Hydroxybutane-1,2,3-tricarboxylate. (2S,3R)-3-Hydroxybutane-1,2,3-tricarboxylate <=> (Z)-But-2-ene-1,2,3-tricarboxylate + H2O (R04425, EC 4.2.1.99). Catalysed by aconitate hydratase A / 2-methylisocitrate dehydratase: acnA, GO592_41115.
  (2S,3R)-3-Hydroxybutane-1,2,3-tricarboxylate <=> Succinate. (2S,3R)-3-Hydroxybutane-1,2,3-tricarboxylate <=> Pyruvate + Succinate (R00409, EC 4.1.3.30). Catalysed by isocitrate/methylisocitrate lyase: aceA.
  L-Leucine <=> 4-Methyl-2-oxopentanoate. L-Leucine + 2-Oxoglutarate <=> 4-Methyl-2-oxopentanoate + L-Glutamate (R01090, EC 2.6.1.42). Catalysed by branched-chain amino acid aminotransferase: GO592_00170.
  4-Methyl-2-oxopentanoate + Thiamin diphosphate <=> 3-Methyl-1-hydroxybutyl-ThPP + CO2 (R07601, EC 1.2.4.4). Catalysed by 2-oxoisovalerate dehydrogenase E1 component subunit alpha: pdhA (GO592_06405), pdhA (GO592_32565), pdhA (GO592_33505).
  3-Methyl-1-hydroxybutyl-ThPP + Enzyme N6-(lipoyl)lysine <=> [Dihydrolipoyllysine-residue (2-methylpropanoyl)transferase] S-(3-methylbutanoyl)dihydrolipoyllysine + Thiamin diphosphate (R07602, EC 1.2.4.4). Catalysed by 2-oxoisovalerate dehydrogenase E1 component subunit alpha: pdhA.
  [Dihydrolipoyllysine-residue (2-methylpropanoyl)transferase] S-(3-methylbutanoyl)dihydrolipoyllysine <=> 3-Methylbutanoyl-CoA + Enzyme N6-(dihydrolipoyl)lysine. 3-Methylbutanoyl-CoA + Enzyme N6-(dihydrolipoyl)lysine <=> CoA + [Dihydrolipoyllysine-residue (2-methylpropanoyl)transferase] S-(3-methylbutanoyl)dihydrolipoyllysine (R04097, EC 2.3.1.168). Catalysed by 2-oxoisovalerate dehydrogenase E2 component (dihydrolipoyl transacylase): GO592_06395.
  3-Methylbutanoyl-CoA <=> 3-Methylcrotonyl-CoA. 3-Methylbutanoyl-CoA + FAD <=> 3-Methylcrotonyl-CoA + FADH2 (R04095, EC 1.3.8.7). Catalysed by acyl-CoA dehydrogenase: GO592_02830, GO592_29775, GO592_31395.
  D-Fructose 6-phosphate <=> D-Mannose 6-phosphate. D-Mannose 6-phosphate <=> D-Fructose 6-phosphate (R00772, EC 5.3.1.8). Catalysed by mannose-6-phosphate isomerase: manA (GO592_17985).
  2-Phospho-4-(cytidine 5'-diphospho)-2-C-methyl-D-erythritol <=> 2-C-Methyl-D-erythritol 2,4-cyclodiphosphate. 2-Phospho-4-(cytidine 5'-diphospho)-2-C-methyl-D-erythritol <=> 2-C-Methyl-D-erythritol 2,4-cyclodiphosphate + CMP (R05637, EC 4.6.1.12). Catalysed by 2-C-methyl-D-erythritol 2,4-cyclodiphosphate synthase: GO592_27330.
  2-C-Methyl-D-erythritol 2,4-cyclodiphosphate <=> 1-Hydroxy-2-methyl-2-butenyl 4-diphosphate. 2-C-Methyl-D-erythritol 2,4-cyclodiphosphate + 2 Reduced ferredoxin <=> 1-Hydroxy-2-methyl-2-butenyl 4-diphosphate + H2O + 2 Oxidized ferredoxin (R08689, EC 1.17.7.1). Catalysed by (E)-4-hydroxy-3-methylbut-2-enyl-diphosphate synthase: ispG (GO592_16635).
  2-C-Methyl-D-erythritol 2,4-cyclodiphosphate <=> 1-Hydroxy-2-methyl-2-butenyl 4-diphosphate. 1-Hydroxy-2-methyl-2-butenyl 4-diphosphate + H2O + Oxidized flavodoxin <=> 2-C-Methyl-D-erythritol 2,4-cyclodiphosphate + Reduced flavodoxin (R10859, EC 1.17.7.3). Catalysed by (E)-4-hydroxy-3-methylbut-2-enyl-diphosphate synthase: ispG.
  1-Hydroxy-2-methyl-2-butenyl 4-diphosphate <=> Isopentenyl diphosphate. 1-Hydroxy-2-methyl-2-butenyl 4-diphosphate + 2 Reduced ferredoxin + 2 H+ <=> Isopentenyl diphosphate + 2 Oxidized ferredoxin + H2O (R05884, EC 1.17.7.4). Catalysed by 4-hydroxy-3-methylbut-2-en-1-yl diphosphate reductase: GO592_20415.
  Pyruvate <=> L-Alanine. L-Alanine + 2-Oxoglutarate <=> Pyruvate + L-Glutamate (R00258, EC 2.6.1.2). Catalysed by alanine-synthesizing transaminase: GO592_22435.
  L-Glutamate <=> N-Acetyl-L-glutamate. Acetyl-CoA + L-Glutamate <=> CoA + N-Acetyl-L-glutamate (R00259, EC 2.3.1.1). Catalysed by amino-acid N-acetyltransferase: GO592_16065.
  N-Acetyl-L-glutamate <=> N-Acetyl-L-glutamate 5-phosphate. ATP + N-Acetyl-L-glutamate <=> ADP + N-Acetyl-L-glutamate 5-phosphate (R02649, EC 2.7.2.8). Catalysed by acetylglutamate kinase: argB (GO592_09545).
  Indoleglycerol phosphate <=> Indole. Indoleglycerol phosphate <=> Indole + D-Glyceraldehyde 3-phosphate (R02340, EC 4.2.1.20). Catalysed by tryptophan synthase alpha chain: GO592_09260; tryptophan synthase beta chain: GO592_27070.
  Pantetheine 4'-phosphate <=> Dephospho-CoA. ATP + Pantetheine 4'-phosphate <=> Diphosphate + Dephospho-CoA (R03035, EC 2.7.7.3). Catalysed by pantetheine-phosphate adenylyltransferase: coaD (GO592_16905).
  Acetyl phosphate <=> Acetyl-CoA. Acetyl-CoA + Orthophosphate <=> CoA + Acetyl phosphate (R00230, EC 2.3.1.8). Catalysed by phosphotransacetylase: GO592_31695; phosphate acetyltransferase: pta (GO592_03585).
  Acetate <=> Acetyl-CoA. ATP + Acetate + CoA <=> AMP + Diphosphate + Acetyl-CoA (R00235, EC 6.2.1.1). Catalysed by acetyl-CoA synthetase: acs (GO592_28005), GO592_42180.
  2-Aminomuconate semialdehyde <=> 2-Aminomuconate. 2-Aminomuconate semialdehyde + NAD+ + H2O <=> 2-Aminomuconate + H+ + NADH (R03889, EC 1.2.1.32). Catalysed by aminomuconate-semialdehyde/2-hydroxymuconate-6-semialdehyde dehydrogenase: GO592_30200.
  5,10-Methylenetetrahydrofolate <=> 5-Methyltetrahydrofolate. 5-Methyltetrahydrofolate + NAD+ <=> 5,10-Methylenetetrahydrofolate + NADH + H+ (R07168, EC 1.5.1.54). Catalysed by methylenetetrahydrofolate reductase (NADH): metF (GO592_08785).
  D-Galactonate <=> 2-Dehydro-3-deoxy-D-galactonate. D-Galactonate <=> 2-Dehydro-3-deoxy-D-galactonate + H2O (R03033, EC 4.2.1.6). Catalysed by galactonate dehydratase: dgoD (GO592_07050).
  IMP <=> Inosine. IMP + H2O <=> Inosine + Orthophosphate (R01126, EC 3.1.3.5). Catalysed by 5'-nucleotidase: GO592_03410.
  AMP <=> Adenosine. AMP + H2O <=> Adenosine + Orthophosphate (R00183, EC 3.1.3.5). Catalysed by 5'-nucleotidase: GO592_03410.
  Hypoxanthine <=> Xanthine. Hypoxanthine + NAD+ + H2O <=> Xanthine + NADH + H+ (R01768, EC 1.17.1.4). Catalysed by xanthine dehydrogenase YagT iron-sulfur-binding subunit: GO592_12835.
  Xanthine <=> Urate. Xanthine + NAD+ + H2O <=> Urate + NADH + H+ (R02103, EC 1.17.1.4). Catalysed by xanthine dehydrogenase YagT iron-sulfur-binding subunit: GO592_12835.
  Thiamin monophosphate <=> Thiamine. Thiamin monophosphate + H2O <=> Thiamine + Orthophosphate (R02135, EC 3.1.3.100). Catalysed by ribosome biogenesis GTPase / thiamine phosphate phosphatase: rsgA (GO592_17890), rsgA (GO592_29085).
  2-trans,6-trans-Farnesal <=> Farnesoic acid. 2-trans,6-trans-Farnesal + NAD+ + H2O <=> Farnesoic acid + NADH + H+ (R08146, EC 1.2.1.3). Catalysed by aldehyde dehydrogenase (NAD+): GO592_10530, GO592_11275, GO592_23695, GO592_32650, GO592_32750, GO592_34165, GO592_39385.
  N-Carbamoyl-L-aspartate <=> (S)-Dihydroorotate. (S)-Dihydroorotate + H2O <=> N-Carbamoyl-L-aspartate (R01993, EC 3.5.2.3). Catalysed by dihydroorotase: GO592_14245.
  Orotidine 5'-phosphate <=> UMP. Orotidine 5'-phosphate <=> UMP + CO2 (R00965, EC 4.1.1.23). Catalysed by orotidine-5'-phosphate decarboxylase: pyrF (GO592_14225).
  Urocanate <=> 4-Imidazolone-5-propanoate. 4-Imidazolone-5-propanoate <=> Urocanate + H2O (R02914, EC 4.2.1.49). Catalysed by urocanate hydratase: hutU (GO592_26350).
  N-Formimino-L-glutamate <=> L-Glutamate. N-Formimino-L-glutamate + H2O <=> L-Glutamate + Formamide (R02285, EC 3.5.3.8). Catalysed by formiminoglutamase: hutG (GO592_26360).
  Urate <=> 5-Hydroxyisourate. Urate + Oxygen + H2O <=> 5-Hydroxyisourate + Hydrogen peroxide (R02106, EC 1.7.3.3). Catalysed by urate oxidase: pucL (GO592_27130).
  5-Hydroxyisourate <=> 5-Hydroxy-2-oxo-4-ureido-2,5-dihydro-1H-imidazole-5-carboxylate. 5-Hydroxyisourate + H2O <=> 5-Hydroxy-2-oxo-4-ureido-2,5-dihydro-1H-imidazole-5-carboxylate (R06601, EC 3.5.2.17). Catalysed by 5-hydroxyisourate hydrolase: uraH (GO592_06450), uraH (GO592_27125).
  (S)-Allantoin <=> Allantoate. (S)-Allantoin + H2O <=> Allantoate (R02425, EC 3.5.2.5). Catalysed by allantoinase: puuE (GO592_27090).
  L-Cystathionine <=> L-Cysteine. L-Cystathionine + H2O <=> L-Cysteine + Ammonia + 2-Oxobutanoate (R01001, EC 4.4.1.1). Catalysed by cystathionine gamma-lyase: GO592_16970.
